Others in Enterococcus faecium EnGen0321
Subsystem of AGORA2 Enterococcus faecium EnGen0321, a genome-scale metabolic model of Enterococcus faecium EnGen0321, version 2.01. It holds 4 reactions and 10 genes.

reaction | equation | compartment | EC | gene rule | PMID
MALDC: Malonate decarboxylase | Malonate + H+ => Acetate + CO2 | cytosol | 4.1.1.89 | UKM_RS10245 and unknown genes and UKM_RS10250 and UKM_RS10255 and UKM_RS10240 | -
TMPH: Trimetaphosphate hydrolase | H2O + Trimetaphosphate <=> H+ + triphosphate(5-) | cytosol | - | E6A31_RS12765 | -
TPRDPCOAS: triphosphoribosyl-dephospho-CoA synthase | ATP + Dephospho-CoA + H+ <=> Adenine + 2-(5-triphosphoribosyl)-3-dephospho-CoA | cytosol | - | WP_002294855.1 or upp or UKM_RS07130 or UKM_RS16725 | -
TRDOXOX: Peptide-methionine thioredoxin-disulfide S-oxidoreductase | H2O + Peptide-L-methionine + Oxidized thioredoxin <=> Peptide-L-methionine (R)-S-oxide + Reduced thioredoxin | cytosol | - | UKM_RS09285 | -

Genes: UKM_RS10245, UKM_RS10250, UKM_RS10255, UKM_RS10240, E6A31_RS12765, WP_002294855.1, upp, UKM_RS07130, UKM_RS16725, UKM_RS09285